E. coli iJR904 (bioasp/meneco-pp): Pentose phosphate pathway
Organism: an organism or community that the file does not name
8 reactions.
The model file names no subsystems; reactions are grouped by the subsystem or pathway that their identifiers have in BiGG, VMH, KEGG or MetaCyc, so a group may be only a fragment of its pathway.

1. 2-dehydro-3-deoxy-phosphogluconate aldolase, EC 4.1.2.14, 4.1.2.55
   2-Dehydro-3-deoxy-D-gluconate 6-phosphate → Pyruvate + Glyceraldehyde 3-phosphate  (cytosol)

2. Transaldolase, EC 2.2.1.2
   Glyceraldehyde 3-phosphate + Sedoheptulose 7-phosphate ⇌ D-Fructose 6-phosphate + D-Erythrose 4-phosphate  (cytosol)

3. Transketolase, EC 2.2.1.1
   D-Erythrose 4-phosphate + xu5p-D ⇌ D-Fructose 6-phosphate + Glyceraldehyde 3-phosphate  (cytosol)

4. Transketolase, EC 2.2.1.1
   Alpha-D-Ribose 5-phosphate + xu5p-D ⇌ Sedoheptulose 7-phosphate + Glyceraldehyde 3-phosphate  (cytosol)

5. Glucose 6-phosphate dehydrogenase, EC 1.1.1.363, 1.1.1.49
   D-Glucose 6-phosphate + NADP+ ⇌ H+ + NADPH + 6-phospho-D-glucono-1,5-lactone  (cytosol)

6. 6-phosphogluconolactonase, EC 3.1.1.31
   6-phospho-D-glucono-1,5-lactone + H2O → H+ + 6-Phospho-D-gluconate  (cytosol)

7. Phosphogluconate dehydrogenase, EC 1.1.1.351, 1.1.1.44
   6-Phospho-D-gluconate + NADP+ → CO2 + NADPH + ru5p-D  (cytosol)

8. Ribose-5-phosphate isomerase, EC 5.3.1.6
   Alpha-D-Ribose 5-phosphate ⇌ ru5p-D  (cytosol)